Cardiolipin Biosynthesis CL(a-13:0/i-14:0/15:0/21:0) (PW591233)

Organism: Bos taurus
Category: Metabolic
Propagated by homology from PW396861

Summary
Cardiolipin (CL) is an important component of the inner mitochondrial membrane where it constitutes about 20% of the total lipid composition. It is essential for the optimal function of numerous enzymes that are involved in mitochondrial energy metabolism (Wikipedia). Cardiolipin biosynthesis occurs mainly in the mitochondria, but there also exists an alternative synthesis route for CDP-diacylglycerol that takes place in the endoplasmic reticulum. This second route may supplement this pathway. All membrane-localized enzymes are coloured dark green in the image. First, dihydroxyacetone phosphate (or glycerone phosphate) from glycolysis is used by the cytosolic enzyme glycerol-3-phosphate dehydrogenase [NAD(+)] to synthesize sn-glycerol 3-phosphate. Second, the mitochondrial outer membrane enzyme glycerol-3-phosphate acyltransferase esterifies an acyl-group to the sn-1 position of sn-glycerol 3-phosphate to form 1-acyl-sn-glycerol 3-phosphate (lysophosphatidic acid or LPA). Third, the enzyme 1-acyl-sn-glycerol-3-phosphate acyltransferase converts LPA into phosphatidic acid (PA or 1,2-diacyl-sn-glycerol 3-phosphate) by esterifying an acyl-group to the sn-2 position of the glycerol backbone. PA is then transferred to the inner mitochondrial membrane to continue cardiolipin synthesis. Fourth, magnesium-dependent phosphatidate cytidylyltransferase catalyzes the conversion of PA into CDP-diacylglycerol. Fifth, CDP-diacylglycerol--glycerol-3-phosphate 3-phosphatidyltransferase synthesizes phosphatidylglycerophosphate (PGP). Sixth, phosphatidylglycerophosphatase and protein-tyrosine phosphatase dephosphorylates PGP to form phosphatidylglycerol (PG). Last, cardiolipin synthase catalyzes the synthesis of cardiolipin by transferring a phosphatidyl group from a second CDP-diacylglycerol to PG. It requires a divalent metal cation cofactor.

Reactions among these elements
1. Dihydroxyacetone phosphate + NADH => Glycerol 3-phosphate + NAD; catalysed by Glycerol-3-phosphate dehydrogenase [NAD(+)], cytoplasmic (GPD1)
2. Anteisotridecanoyl-CoA + Glycerol 3-phosphate => Coenzyme A + LysoPA(a-13:0/0:0); catalysed by Glycerol-3-phosphate acyltransferase
3. LysoPA(a-13:0/0:0) + Isotetradecanoyl-CoA => PA(a-13:0/i-14:0) + Coenzyme A; catalysed by 1-Acyl-sn-glycerol-3-phosphate acyltransferase epsilon
4. Cytidine triphosphate + PA(a-13:0/i-14:0) => Pyrophosphate + CDP-DG(a-13:0/i-14:0); catalysed by Phosphatidate cytidylyltransferase 2
5. CDP-DG(a-13:0/i-14:0) + Glycerol 3-phosphate => PGP(a-13:0/i-14:0) + Cytidine monophosphate; catalysed by CDP-diacylglycerol--glycerol-3-phosphate 3-phosphatidyltransferase, mitochondrial

Proteins
Glycerol-3-phosphate dehydrogenase [NAD(+)], cytoplasmic (GPD1, Q5EA88); Glycerol-3-phosphate dehydrogenase [NAD(+)], cytoplasmic (GPD1, Q2HJE6); Phosphatidate cytidylyltransferase 2 (CDS2, A0JNC1); CDP-diacylglycerol--glycerol-3-phosphate 3-phosphatidyltransferase, mitochondrial (PGS1, Q2KJ28); Glycerol-3-phosphate acyltransferase; 1-Acyl-sn-glycerol-3-phosphate acyltransferase epsilon; Phosphatidylglycerophosphatase and protein-tyrosine phosphatase 1; Cardiolipin synthase

Genes in the diagram
GPAM, AGPAT4, PTPMT1, CRLS1

Metabolites
Anteisotridecanoyl-CoA; CDP-DG(a-13:0/i-14:0); Coenzyme A; Cytidine monophosphate; Cytidine triphosphate; Dihydroxyacetone phosphate; Glycerol 3-phosphate; Hydrogen Ion; Isotetradecanoyl-CoA; LysoPA(a-13:0/0:0); NAD; NADH; PA(a-13:0/i-14:0); PG(16:0/16:0); PGP(a-13:0/i-14:0); Phosphate; Pyrophosphate; Water